A KEGG organism pathway
Organism: Thermotoga maritima Tma200 (Prokaryotes > Bacteria > Thermotogota > Thermotoga)
Derived from the reference map by orthology, which does not show that the pathway is active here.

Reactions
Pyruvate => (S)-2-Acetolactate. (S)-2-Acetolactate + CO2 <=> 2 Pyruvate (R00226, EC 2.2.1.6). Catalysed by acetolactate synthase I/II/III large subunit: THMC_0561; acetolactate synthase I/III small subunit: THMC_0562.
Pyruvate => Acetyl-CoA. 2 Reduced ferredoxin + Acetyl-CoA + CO2 + 2 H+ <=> 2 Oxidized ferredoxin + Pyruvate + CoA (R01196, EC 1.2.7.1, 1.2.7.11). Catalysed by pyruvate ferredoxin oxidoreductase alpha subunit: porA (THMC_0013); pyruvate ferredoxin oxidoreductase beta subunit: THMC_0014; pyruvate ferredoxin oxidoreductase delta subunit: THMC_0012; pyruvate ferredoxin oxidoreductase gamma subunit: THMC_0011; 2-oxoglutarate/2-oxoacid ferredoxin oxidoreductase subunit alpha: THMC_0900, THMC_1189, THMC_1801; 2-oxoglutarate/2-oxoacid ferredoxin oxidoreductase subunit beta: THMC_0411, THMC_1190, THMC_1802.
Butanoyl-CoA <=> Butanoylphosphate. Butanoyl-CoA + Orthophosphate <=> CoA + Butanoylphosphate (R01174, EC 2.3.1.19). Catalysed by phosphate butyryltransferase: THMC_1797.
Butanoic acid <=> Butanoylphosphate. ATP + Butanoic acid <=> ADP + Butanoylphosphate (R01688, EC 2.7.2.7). Catalysed by butyrate kinase: THMC_1796, THMC_1798.
Glutaconyl-1-CoA => Crotonoyl-CoA. Glutaconyl-1-CoA <=> Crotonoyl-CoA + CO2 (R03028, EC 1.3.8.6, 7.2.4.5). Catalysed by carboxybiotin decarboxylase: THMC_0902; glutaconyl-CoA/methylmalonyl-CoA decarboxylase subunit gamma: THMC_0733; glutaconyl-CoA/methylmalonyl-CoA decarboxylase subunit delta: THMC_0732.

Compounds on the reference map, across all species
Pyruvate; Acetyl-CoA; L-Glutamate; 2-Oxoglutarate; Succinate; Succinyl-CoA; Fumarate; Methanol; Butanoyl-CoA; Acetoacetate; Acetone; Succinate semialdehyde; Butanoic acid; Acetoacetyl-CoA; 4-Aminobutanoate; (S)-3-Hydroxy-3-methylglutaryl-CoA; (R)-Malate; Diacetyl; (R)-Acetoin; Crotonoyl-CoA; 4-Hydroxybutanoic acid; (R)-3-Hydroxybutanoate; (S)-3-Hydroxybutanoyl-CoA; Maleic acid; Butanal; (S)-Acetoin; Propan-2-ol; Vinylacetyl-CoA; Glutaconyl-1-CoA; Butanoylphosphate; 2-Hydroxyglutarate; (R,R)-Butane-2,3-diol; (S,S)-Butane-2,3-diol; 2-Hydroxyglutaryl-CoA; (R)-3-Hydroxybutanoyl-CoA; (R)-3-((R)-3-Hydroxybutanoyloxy)butanoate; (S)-2-Acetolactate; 1-Butanol; Poly-beta-hydroxybutyrate; 3-Butynoate; 3-Butyn-1-al; 3-Butyn-1-ol; 4-Hydroxybutyryl-CoA; Methyl acetate; meso-2,3-Butanediol; Propane; Butane

Name of this pathway: Butanoate metabolism - Thermotoga maritima Tma200
KEGG pathway tmx00650
Class: Metabolism > Carbohydrate metabolism

Related pathways
Glycolysis / Gluconeogenesis; Citrate cycle (TCA cycle); Alanine, aspartate and glutamate metabolism; Arginine and proline metabolism; Pyruvate metabolism; Vitamin B6 metabolism
